Exchange and demand reactions in an organism or community that the file does not name
Subsystem of E. coli iJR904 (bioasp/meneco-pp), a genome-scale metabolic model of an organism or community that the file does not name. It holds 100 reactions.

Boundary reactions, cytosol, leaves the system: Aminoacetaldehyde; 4-hydroxy-5-methyl-3(2H)-furanone; Oxamate.

Boundary reactions, extraorganism, both ways: (R)-Propane-1,2-diol; 1,4-alpha-D-glucan; 2',3'-Cyclic AMP; 2',3'-Cyclic CMP; 2',3'-Cyclic GMP; 2',3'-Cyclic UMP; 2,3-diaminopropionate; 3,4-Dihydroxyphenylacetaldehyde; 3 AMP C10H12N5O7P; 3 CMP C9H12N3O8P; Guanosine 3 phosphate C10H12N5O8P; 3-hydroxycinnamic acid; 3-(3-hydroxy-phenyl)propionate; 5-Dehydro-D-gluconate; L-alanine-D-glutamate-meso-2,6-diaminoheptanedioate-D-alanine; L-alanine-D-glutamate-meso-2,6-diaminoheptanedioate; N-Acetyl-D-glucosamine 1-phosphate; N-Acetylmuramate; 4-Amino-4-deoxy-L-arabinose modified core oligosaccharide lipid A; O-Acetyl-L-serine; Silver; ala-B; all-D; N-Acetyl-D-glucosamine(anhydrous)N-Acetylmuramic acid; arbtn-fe3; ascb-L; Core oligosaccharide lipid A; cpgn-un; Cu+; Hydrogen cyanide; cys-D; DAMP C10H12N5O6P; Decanoate (n-C10:0); DCMP C9H12N3O7P; DGMP C10H12N5O7P; Dihydroxyacetone; DIMP C10H12N4O7P; DUMP C9H11N2O8P; Phosphoethanolamine KDO(2)-lipid (A); Enterochelin; Fe(III)dicitrate; Ferric 2,3-dihydroxybenzoylserine; Fe(III)hydroxamate; fecrm-un; Fe-enterobactin; Generic ferrioxamine-Fe-III; feoxam-un; Fructoselysine; D-Glucose 1-phosphate; Sn-Glycero-3-phosphoethanolamine; Glycerophosphoglycerol; Sn-Glycero-3-phospho-1-inositol; Glycerophosphoserine; gal-bD; galctn-L; D-Glucosamine 6-phosphate; GDP C10H12N5O11P2; glc-D; D-Glucuronate 1-phosphate; D-Glyceraldehyde; Glycerol 2-phosphate; (R)-Glycerate; GMP C10H12N5O8P; Hepta-acylated core oligosaccharide lipid A (E. coli); Hepta-acylated KDO(2)-lipid (A); Hexadecenoate (n-C16:1); Hexanoate (n-C6:0); IMP C10H11N4O8P; KDO(2)-lipid IV(A); KDO(2)-lipid (A); Maltopentaose; Maltotetraose; 2(alpha-D-Mannosyl)-D-glycerate; Myo-Inositol hexakisphosphate; S-Methyl-L-methionine; (O16 antigen)x4 core oligosaccharide lipid A; Superoxide anion; Octanoate (n-C8:0); Phenylacetaldehyde; L-Prolinylglycine; Psicoselysine; pser-L; Alpha-D-Ribose 5-phosphate; Sulfur dioxide; tartr-L; Thiocyanate; L-Threonine O-3-phosphate; Tetradecenoate (n-C14:1); Tungstate; Phosphotyrosine; UDP-N-acetyl-D-glucosamine; UDP-N-acetyl-D-galactosamine; UDPglucose; UDPgalactose; UDP-D-glucuronate; Xanthosine 5'-phosphate; xylu-L.